Organism: Homo sapiens
Category: Metabolite Pathway / Metabolic

Description:
A triglyceride (TG, triacylglycerol, TAG, or triacylglyceride) is an ester derived from glycerol and three fatty acids. Triglycerides are the main constituents of body fat in humans and other animals, as well as vegetable fat. They are also present in the blood to enable the bidirectional transference of adipose fat and blood glucose from the liver, and are a major component of human skin oils. (Wikipedia) De novo biosynthesis of triglycerides is also known as the phosphatidic acid pathway, and it is mainly associated with the liver and adipose tissue. All membrane-localized enzymes are coloured dark green in the image. First, dihydroxyacetone phosphate (or glycerone phosphate) from glycolysis is used by the cytosolic enzyme glycerol-3-phosphate dehydrogenase [NAD(+)] to synthesize sn-glycerol 3-phosphate. Second, the mitochondrial outer membrane enzyme glycerol-3-phosphate acyltransferase esterifies an acyl-group to the sn-1 position of sn-glycerol 3-phosphate to form 1-acyl-sn-glycerol 3-phosphate (lysophosphatidic acid or LPA). The next three steps are localized to the endoplasmic reticulum membrane. The enzyme 1-acyl-sn-glycerol-3-phosphate acyltransferase converts LPA into phosphatidic acid (1,2-diacyl-sn-glycerol 3-phosphate) by esterifying an acyl-group to the sn-2 position of the glycerol backbone. Next, magnesium-dependent phosphatidate phosphatase catalyzes the conversion of phosphatidic acid into diacylglycerol. Last, the enzyme diacylglycerol O-acyltransferase synthesizes triacylglycerol from diacylglycerol and a fatty acyl-CoA.

Reactions:
1. NADH + Dihydroxyacetone phosphate + Hydrogen Ion => NAD + Glycerol 3-phosphate; catalysed by Glycerol-3-phosphate dehydrogenase [NAD(+)], cytoplasmic (GPD1)
2. Anteisoheneicosanoyl-CoA + Glycerol 3-phosphate => Coenzyme A + LPA(a-21:0/0:0); catalysed by Glycerol-3-phosphate acyltransferase 1, mitochondrial (GPAM)
3. LPA(a-21:0/0:0) + Octanoyl-CoA => Coenzyme A + PA(a-21:0/8:0); catalysed by 1-acyl-sn-glycerol-3-phosphate acyltransferase alpha (AGPAT1)
4. PA(a-21:0/8:0) + Water => DG(a-21:0/8:0/0:0) + Phosphate; catalysed by Phosphatidate phosphatase LPIN1 (LPIN1)
5. DG(a-21:0/8:0/0:0) + Pentadecanoyl-CoA => Coenzyme A + TG(a-21:0/8:0/15:0); catalysed by Diacylglycerol O-acyltransferase 1 (DGAT1)

Linked pathways:
Glycolysis via Dihydroxyacetone phosphate

Proteins:
Glycerol-3-phosphate acyltransferase 1, mitochondrial (GPAM, Q9HCL2); Glycerol-3-phosphate dehydrogenase [NAD(+)], cytoplasmic (GPD1, P21695); 1-acyl-sn-glycerol-3-phosphate acyltransferase alpha (AGPAT1, Q99943); Diacylglycerol O-acyltransferase 1 (DGAT1, O75907); Phosphatidate phosphatase LPIN1 (LPIN1, Q14693)

Metabolites:
Anteisoheneicosanoyl-CoA; Coenzyme A; DG(a-21:0/8:0/0:0); Dihydroxyacetone phosphate; Glycerol 3-phosphate; Hydrogen Ion; LPA(a-21:0/0:0); NAD; NADH; Octanoyl-CoA; PA(a-21:0/8:0); Pentadecanoyl-CoA; Phosphate; TG(a-21:0/8:0/15:0); Water

References:
PMID 18238778, PMID 21873652, PMID 16214399, PMID 8944226, PMID 24549054, PMID 7772607, PMID 14702039, PMID 17974005

Pathway: De Novo Triacylglycerol Biosynthesis TG(a-21:0/8:0/15:0) (SMP0038217, PW039121)